EMBL GEMs Corynebacterium efficiens YS 314: Glycolysis / Gluconeogenesis
Organism: Corynebacterium efficiens YS 314
22 reactions and 27 genes.
The model file names no subsystems; reactions are grouped by the subsystem or pathway that their identifiers have in BiGG, VMH, KEGG or MetaCyc, so a group may be only a fragment of its pathway.

reaction | equation | compartment | EC | gene rule | PMID
Alcohol dehydrogenase (ethanol, NADP) | Ethanol + NADP+ ⇌ Acetaldehyde + H+ + NADPH | cytosol | 1.1.1.1, 1.1.1.184, 1.1.1.2 | WP_006769914.1 or WP_006770175.1 | -
Enolase | D-Glycerate 2-phosphate ⇌ H2O + Phosphoenolpyruvate | cytosol | 4.2.1.11 | WP_011075256.1 | -
Pyruvate kinase | ADP + H+ + Phosphoenolpyruvate → ATP + Pyruvate | cytosol | 2.7.1.40 | WP_006767987.1 or WP_006768879.1 | -
L-lactate dehydrogenase | L-Lactate + NAD+ ⇌ H+ + NADH + Pyruvate | cytosol | 1.1.1.27 | WP_006768878.1 | -
Pyruvate dehydrogenase | CoA + NAD+ + Pyruvate → Acetyl-CoA + CO2 + NADH | cytosol | 2.3.1.12 | WP_006768146.1 and WP_006770375.1 and WP_011075759.1 | -
Fructose-bisphosphate aldolase | D-Fructose 1,6-bisphosphate ⇌ Dihydroxyacetone phosphate + Glyceraldehyde 3-phosphate | cytosol | 4.1.2.13 | WP_006769037.1 | -
Triose-phosphate isomerase | Dihydroxyacetone phosphate ⇌ Glyceraldehyde 3-phosphate | cytosol | 5.3.1.1 | WP_006767705.1 | -
Fructose 6-phosphate aldolase | D-Fructose 6-phosphate ⇌ Dihydroxyacetone + Glyceraldehyde 3-phosphate | cytosol | 4.1.2 | - | -
Glyceraldehyde-3-phosphate dehydrogenase | Glyceraldehyde 3-phosphate + NAD+ + Phosphate ⇌ 3-Phospho-D-glyceroyl phosphate + H+ + NADH | cytosol | 1.2.1.59 | WP_006770028.1 or WP_011075570.1 | -
Phosphoglycerate kinase | 3-Phospho-D-glycerate + ATP ⇌ 3-Phospho-D-glyceroyl phosphate + ADP | cytosol | 2.7.2.3 | WP_006767706.1 | -
Fructose-bisphosphatase | D-Fructose 1,6-bisphosphate + H2O → D-Fructose 6-phosphate + Phosphate | cytosol | 3.1.3.11 | WP_006769508.1 or WP_006769966.1 | -
Glucose 6 phosphate isomerase | Beta D glucose 6 phosphate ⇌ D-Fructose 6-phosphate | cytosol | 5.3.1.9 | - | -
Glucose-6-phosphate isomerase | D-Glucose 6-phosphate ⇌ D-Fructose 6-phosphate | cytosol | 5.3.1.9 | WP_006770110.1 | -
PEPCK re | GTP + Oxaloacetate → CO2 + GDP + Phosphoenolpyruvate | cytosol | 4.1.1.32 | WP_006768941.1 | -
Phosphoglycerate mutase | D-Glycerate 2-phosphate ⇌ 3-Phospho-D-glycerate | cytosol | 5.4.2.12 | WP_006768136.1 or WP_006768632.1 or WP_006770339.1 | -
Glucose-6-phosphate phosphatase | D-Glucose 6-phosphate + H2O → D-Glucose + Phosphate | cytosol | 3.1.3.9 | WP_006770055.1 | -
Hexokinase (D-glucose:ATP) | ATP + D-Glucose → ADP + D-Glucose 6-phosphate + H+ | cytosol | 2.7.1.2 | WP_006768079.1 | -
1,4-alpha-glucan branching enzyme (glycogen -> bglycogen) | Glycogen → Branching glycogen | cytosol | 2.4.1.18 | WP_006769285.1 | -
Glycogen debranching enzyme (bglycogen -> glycogen) | Branching glycogen → Glycogen | cytosol | 2.4.1.18 | WP_006768008.1 | -
Glycogen phosphorylase | Glycogen + Phosphate → D-Glucose 1-phosphate | cytosol | - | WP_006767985.1 or WP_006769285.1 | -
Glucose-1-phosphate adenylyltransferase | ATP + D-Glucose 1-phosphate + H+ → ADPglucose + Diphosphate | cytosol | 2.7.7.27 | WP_006769865.1 | -
Glycogen synthase (ADPGlc) | ADPglucose → ADP + Glycogen + H+ | cytosol | 2.4.1.21 | - | -

Genes: WP_006769914.1, WP_006770175.1, WP_011075256.1, WP_006769037.1, WP_006769508.1, WP_006769966.1, WP_006770055.1, WP_006770028.1, WP_011075570.1, WP_006769285.1, WP_006767985.1, WP_006768008.1, WP_006769865.1, WP_006768079.1, WP_006768878.1, WP_006768146.1, WP_006770375.1, WP_011075759.1, WP_006768941.1, WP_006770110.1, WP_006767706.1, WP_006768136.1, WP_006768632.1, WP_006770339.1, WP_006767987.1, WP_006768879.1, WP_006767705.1